A KEGG organism pathway
Organism: Pantoea eucrina (Prokaryotes > Bacteria > Enterobacteria > Pantoea) (part 5 of 8)
Genes are placed on KEGG's reference pathway by orthology. The organism may not use every step.

Reaction sequence 72
(8) 4-Amino-5-hydroxymethyl-2-methylpyrimidine diphosphate + 2-(2-Carboxy-4-methylthiazol-5-yl)ethyl phosphate <=> Thiamin monophosphate. 4-Amino-5-hydroxymethyl-2-methylpyrimidine diphosphate + 2-(2-Carboxy-4-methylthiazol-5-yl)ethyl phosphate <=> Thiamin monophosphate + Diphosphate + CO2 (R10712, EC 2.5.1.3). Catalysed by thiamine-phosphate pyrophosphorylase: thiE (LAC65_00790).
(9) Thiamin monophosphate <=> Thiamin diphosphate. ATP + Thiamin monophosphate <=> ADP + Thiamin diphosphate (R00617, EC 2.7.4.16). Catalysed by thiamine-monophosphate kinase: thiL (LAC65_03720).

Reaction sequence 73 (genes listed for only part of it)
(1) Glycine <=> L-Serine. Reaction R00945 (LAC65_09565, LAC65_11965), as in step 4 of reaction sequence 24.
(2) L-Serine <=> Hydroxypyruvate. Reaction R00588. No gene is listed for this step.
(3) Hydroxypyruvate <=> D-Glycerate. D-Glycerate + NAD+ <=> Hydroxypyruvate + NADH + H+ (R01388, EC 1.1.1.29, 1.1.1.81). Catalysed by glycerate dehydrogenase: LAC65_17655; glyoxylate/hydroxypyruvate/2-ketogluconate reductase: ghrB (LAC65_00080); glyoxylate/hydroxypyruvate reductase: ghrA (LAC65_06385).
(4) D-Glycerate <=> 2-Phospho-D-glycerate. D-Glycerate + ATP <=> 2-Phospho-D-glycerate + ADP (R08572, EC 2.7.1.165). Catalysed by glycerate 2-kinase: LAC65_12635.
(5) 2-Phospho-D-glycerate <=> Phosphoenolpyruvate. Reaction R00658 (eno), as in step 9 of reaction sequence 11.
(6) Phosphoenolpyruvate <=> Oxaloacetate. Reaction R00345 (ppc), as in step 3 of reaction sequence 71.
(7) Oxaloacetate <=> (S)-Malate. Reaction R00342 (mdh), as in step 10 of reaction sequence 4.
(8) (S)-Malate <=> L-Malyl-CoA. Reaction R01256. No gene is listed for this step.
(9) L-Malyl-CoA <=> Glyoxylate. Reaction R00473. No gene is listed for this step.
(10) Glyoxylate <=> Glycine. Reaction R00588. No gene is listed for this step.

Reaction sequence 74 (genes listed for only part of it)
(1) Oxaloacetate + Propanoyl-CoA <=> 2-Methylcitrate. Reaction R00931. No gene is listed for this step.
(2) 2-Methylcitrate <=> 2-Methyl-trans-aconitate. Reaction R11263. No gene is listed for this step.
(3) 2-Methyl-trans-aconitate <=> (Z)-But-2-ene-1,2,3-tricarboxylate. Reaction R11264. No gene is listed for this step.
(4) (Z)-But-2-ene-1,2,3-tricarboxylate <=> (2S,3R)-3-Hydroxybutane-1,2,3-tricarboxylate. (2S,3R)-3-Hydroxybutane-1,2,3-tricarboxylate <=> (Z)-But-2-ene-1,2,3-tricarboxylate + H2O (R04425, EC 4.2.1.99). Catalysed by aconitate hydratase 2 / 2-methylisocitrate dehydratase: acnB; aconitate hydratase A / 2-methylisocitrate dehydratase: acnA.
(5) (2S,3R)-3-Hydroxybutane-1,2,3-tricarboxylate <=> Succinate. (2S,3R)-3-Hydroxybutane-1,2,3-tricarboxylate <=> Pyruvate + Succinate (R00409, EC 4.1.3.30). Catalysed by isocitrate/methylisocitrate lyase: aceA.
(6) Succinate <=> Fumarate. Reaction R02164 (sdhA, LAC65_04610, sdhC, sdhD), as in step 8 of reaction sequence 4.
(7) Fumarate <=> (S)-Malate. Reaction R01082 (LAC65_06425, fumC), as in step 9 of reaction sequence 4.
(8) (S)-Malate <=> Oxaloacetate. Reaction R00342 (mdh), as in step 10 of reaction sequence 4. Alternatively: Reaction R00361 (mqo), as in step 10 of reaction sequence 4.

Reaction sequence 75 (genes listed for only part of it)
(1) Chorismate <=> Anthranilate. Chorismate + Ammonia <=> Anthranilate + Pyruvate + H2O (R00985, EC 4.1.3.27). Catalysed by anthranilate synthase component I: LAC65_08135. Alternatively: Chorismate + L-Glutamine <=> Anthranilate + Pyruvate + L-Glutamate (R00986, EC 4.1.3.27). Catalysed by anthranilate synthase component I: LAC65_08135.
(2) Anthranilate <=> N-(5-Phospho-D-ribosyl)anthranilate. Reaction R01073. No gene is listed for this step.
(3) N-(5-Phospho-D-ribosyl)anthranilate <=> 1-(2-Carboxyphenylamino)-1-deoxy-D-ribulose 5-phosphate (R03509, EC 5.3.1.24). Catalysed by indole-3-glycerol phosphate synthase / phosphoribosylanthranilate isomerase: trpCF (LAC65_08145).
(4) 1-(2-Carboxyphenylamino)-1-deoxy-D-ribulose 5-phosphate <=> Indoleglycerol phosphate. 1-(2-Carboxyphenylamino)-1-deoxy-D-ribulose 5-phosphate <=> Indoleglycerol phosphate + CO2 + H2O (R03508, EC 4.1.1.48). Catalysed by indole-3-glycerol phosphate synthase / phosphoribosylanthranilate isomerase: trpCF.
(5) Indoleglycerol phosphate <=> L-Tryptophan. L-Serine + Indoleglycerol phosphate <=> L-Tryptophan + D-Glyceraldehyde 3-phosphate + H2O (R02722, EC 4.2.1.20). Catalysed by tryptophan synthase alpha chain: trpA (LAC65_08155); tryptophan synthase beta chain: trpB (LAC65_08150).

Reaction sequence 76 (genes listed for only part of it)
(1) Xanthine <=> Urate. Reaction R02103 (LAC65_17130, LAC65_17135, LAC65_17140), as in step 7 of reaction sequence 31.
(2) Urate <=> 5-Hydroxyisourate. Urate + NADH + H+ + Oxygen <=> 5-Hydroxyisourate + NAD+ + H2O (R09514, EC 1.14.13.113). Catalysed by FAD-dependent urate hydroxylase: hpxO (LAC65_07550); FAD-dependent urate hydroxylase: LAC65_13310.
(3) 5-Hydroxyisourate <=> 5-Hydroxy-2-oxo-4-ureido-2,5-dihydro-1H-imidazole-5-carboxylate. 5-Hydroxyisourate + H2O <=> 5-Hydroxy-2-oxo-4-ureido-2,5-dihydro-1H-imidazole-5-carboxylate (R06601, EC 3.5.2.17). Catalysed by 5-hydroxyisourate hydrolase: uraH (LAC65_03190), uraH (LAC65_17025).
(4) 5-Hydroxy-2-oxo-4-ureido-2,5-dihydro-1H-imidazole-5-carboxylate <=> (S)-Allantoin. 5-Hydroxy-2-oxo-4-ureido-2,5-dihydro-1H-imidazole-5-carboxylate <=> (S)-Allantoin + CO2 (R06604, EC 4.1.1.97). Catalysed by 2-oxo-4-hydroxy-4-carboxy-5-ureidoimidazoline decarboxylase: uraD (LAC65_03185).
(5) (S)-Allantoin <=> Allantoate. (S)-Allantoin + H2O <=> Allantoate (R02425, EC 3.5.2.5). Catalysed by allantoinase: puuE (LAC65_03125).
(6) Allantoate <=> Urea. Reaction R02422. No gene is listed for this step.

Reaction sequence 77 (genes listed for only part of it)
(1) L-Histidine <=> Urocanate. Reaction R01168. No gene is listed for this step.
(2) Urocanate <=> 4-Imidazolone-5-propanoate. 4-Imidazolone-5-propanoate <=> Urocanate + H2O (R02914, EC 4.2.1.49). Catalysed by urocanate hydratase: LAC65_05030.
(3) 4-Imidazolone-5-propanoate <=> N-Formimino-L-glutamate. 4-Imidazolone-5-propanoate + H2O <=> N-Formimino-L-glutamate (R02288, EC 3.5.2.7). Catalysed by imidazolonepropionase: hutI (LAC65_05055).
(4) N-Formimino-L-glutamate <=> N-Formyl-L-glutamate. N-Formimino-L-glutamate + H2O <=> N-Formyl-L-glutamate + Ammonia (R02286, EC 3.5.3.13). Catalysed by formimidoylglutamate deiminase: LAC65_05050.
(5) N-Formyl-L-glutamate <=> L-Glutamate. N-Formyl-L-glutamate + H2O <=> Formate + L-Glutamate (R00525, EC 3.5.1.68). Catalysed by N-formylglutamate deformylase: hutG (LAC65_05060).

Reaction sequence 78 (genes listed for only part of it)
(1) UDP-glucose <=> UDP-glucuronate. Reaction R00286 (LAC65_08270), as in step 1 of reaction sequence 68.
(2) UDP-glucuronate <=> UDP-L-Ara4O. Reaction R07658. No gene is listed for this step.
(3) UDP-L-Ara4O <=> UDP-L-Ara4N. UDP-L-Ara4O + L-Glutamate <=> UDP-L-Ara4N + 2-Oxoglutarate (R07659, EC 2.6.1.87). Catalysed by UDP-4-amino-4-deoxy-L-arabinose-oxoglutarate aminotransferase: arnB (LAC65_16975).
(4) UDP-L-Ara4N <=> UDP-L-Ara4FN. Reaction R07660. No gene is listed for this step.
(5) UDP-L-Ara4FN <=> Undecaprenyl phosphate alpha-L-Ara4FN. UDP-L-Ara4FN + di-trans,poly-cis-Undecaprenyl phosphate <=> Undecaprenyl phosphate alpha-L-Ara4FN + UDP (R07661, EC 2.4.2.53). Catalysed by undecaprenyl-phosphate 4-deoxy-4-formamido-L-arabinose transferase: arnC (LAC65_16980).
(6) Undecaprenyl phosphate alpha-L-Ara4FN <=> Undecaprenyl phosphate alpha-L-Ara4N. Undecaprenyl phosphate alpha-L-Ara4FN + H2O <=> Undecaprenyl phosphate alpha-L-Ara4N + Formate (R07662, EC 3.5.1.-). Catalysed by undecaprenyl phosphate-alpha-L-ara4FN deformylase: LAC65_16990.

Reaction sequence 79 (genes listed for only part of it)
(1) D-Gluconic acid <=> 2-Dehydro-3-deoxy-D-gluconate. Reaction R01538. No gene is listed for this step.
(2) 2-Dehydro-3-deoxy-D-gluconate <=> 2-Dehydro-3-deoxy-6-phospho-D-gluconate. ATP + 2-Dehydro-3-deoxy-D-gluconate <=> ADP + 2-Dehydro-3-deoxy-6-phospho-D-gluconate (R01541, EC 2.7.1.45). Catalysed by 2-dehydro-3-deoxygluconokinase: LAC65_00090.
(3) 2-Dehydro-3-deoxy-6-phospho-D-gluconate <=> D-Glyceraldehyde 3-phosphate + Pyruvate (R05605, EC 4.1.2.14). Catalysed by 2-dehydro-3-deoxyphosphogluconate aldolase / (4S)-4-hydroxy-2-oxoglutarate aldolase: LAC65_08665.
(4) D-Glyceraldehyde 3-phosphate <=> 3-Phospho-D-glyceroyl phosphate. Reaction R01061 (gapA), as in step 6 of reaction sequence 11.
(5) 3-Phospho-D-glyceroyl phosphate <=> 3-Phospho-D-glycerate. Reaction R01512 (pgk), as in step 7 of reaction sequence 11.

Reaction sequence 80 (genes listed for only part of it)
(1) L-Glutamate <=> 4-Aminobutanoate. Reaction R00261. No gene is listed for this step.
(2) 4-Aminobutanoate <=> Succinate semialdehyde. 4-Aminobutanoate + 2-Oxoglutarate <=> Succinate semialdehyde + L-Glutamate (R01648, EC 2.6.1.19). Catalysed by 4-aminobutyrate aminotransferase: gabT (LAC65_16950).
(3) Succinate semialdehyde <=> Succinate. Succinate semialdehyde + NAD+ + H2O <=> Succinate + NADH + H+ (R00713, EC 1.2.1.16, 1.2.1.24). Catalysed by succinate-semialdehyde dehydrogenase / glutarate-semialdehyde dehydrogenase: LAC65_14240; succinate-semialdehyde dehydrogenase: LAC65_17905. Alternatively: Succinate semialdehyde + NADP+ + H2O <=> Succinate + NADPH + H+ (R00714, EC 1.2.1.16, 1.2.1.79). Catalysed by succinate-semialdehyde dehydrogenase / glutarate-semialdehyde dehydrogenase: LAC65_14240; succinate-semialdehyde dehydrogenase: LAC65_17905.

Reaction sequence 81 (genes listed for only part of it)
(1) Putrescine <=> gamma-L-Glutamylputrescine. ATP + L-Glutamate + Putrescine <=> ADP + Orthophosphate + gamma-L-Glutamylputrescine (R07414, EC 6.3.1.11). Catalysed by gamma-glutamylputrescine synthase: LAC65_09780.
(2) gamma-L-Glutamylputrescine <=> gamma-Glutamyl-gamma-aminobutyraldehyde. gamma-L-Glutamylputrescine + H2O + Oxygen <=> gamma-Glutamyl-gamma-aminobutyraldehyde + Ammonia + Hydrogen peroxide (R07415, EC 1.4.3.-). Catalysed by gamma-glutamylputrescine oxidase: LAC65_09790.
(3) gamma-Glutamyl-gamma-aminobutyraldehyde <=> 4-(L-gamma-Glutamylamino)butanoate. Reaction R07417 or R07418. No gene is listed for this step.
(4) 4-(L-gamma-Glutamylamino)butanoate <=> 4-Aminobutanoate. 4-(L-gamma-Glutamylamino)butanoate + H2O <=> 4-Aminobutanoate + L-Glutamate (R07419, EC 3.5.1.94). Catalysed by gamma-glutamyl-gamma-aminobutyrate hydrolase: puuD (LAC65_09785).

Reaction sequence 82 (genes listed for only part of it)
(1) Tetrahydrofolate <=> 5,10-Methylenetetrahydrofolate. Reaction R00945 (LAC65_09565, LAC65_11965), as in step 4 of reaction sequence 24.
(2) 5,10-Methylenetetrahydrofolate <=> 5,10-Methenyltetrahydrofolate. 5,10-Methylenetetrahydrofolate + NADP+ <=> 5,10-Methenyltetrahydrofolate + NADPH (R01220, EC 1.5.1.5). Catalysed by methylenetetrahydrofolate dehydrogenase (NADP+) / methenyltetrahydrofolate cyclohydrolase: folD (LAC65_04150).
(3) 5,10-Methenyltetrahydrofolate <=> 10-Formyltetrahydrofolate. 5,10-Methenyltetrahydrofolate + H2O <=> 10-Formyltetrahydrofolate + H+ (R01655, EC 3.5.4.9). Catalysed by methylenetetrahydrofolate dehydrogenase (NADP+) / methenyltetrahydrofolate cyclohydrolase: folD.
(4) 10-Formyltetrahydrofolate <=> Tetrahydrofolate. Reaction R00943. No gene is listed for this step.

Reaction sequence 83 (genes listed for only part of it)
(1) Pyruvate <=> (R)-2-Methylmalate. Reaction R07399. No gene is listed for this step.
(2) (R)-2-Methylmalate <=> 2-Methylmaleate. (R)-2-Methylmalate <=> 2-Methylmaleate + H2O (R03896, EC 4.2.1.35). Catalysed by 3-isopropylmalate/(R)-2-methylmalate dehydratase large subunit: leuC; 3-isopropylmalate/(R)-2-methylmalate dehydratase small subunit: leuD.
(3) 2-Methylmaleate <=> D-erythro-3-Methylmalate. 2-Methylmaleate + H2O <=> D-erythro-3-Methylmalate (R03898, EC 4.2.1.35). Catalysed by 3-isopropylmalate/(R)-2-methylmalate dehydratase large subunit: leuC; 3-isopropylmalate/(R)-2-methylmalate dehydratase small subunit: leuD.
(4) D-erythro-3-Methylmalate <=> 2-Oxobutanoate. 2-Oxobutanoate + CO2 + NADH + H+ <=> D-erythro-3-Methylmalate + NAD+ (R00994, EC 1.1.1.85). Catalysed by 3-isopropylmalate dehydrogenase: leuB.

Reaction sequence 84 (genes listed for only part of it)
(1) L-Methionine <=> S-Adenosyl-L-methionine. Orthophosphate + Diphosphate + S-Adenosyl-L-methionine <=> ATP + L-Methionine + H2O (R00177, EC 2.5.1.6). Catalysed by S-adenosylmethionine synthetase: metK (LAC65_13120).
(2) S-Adenosyl-L-methionine <=> S-Adenosyl-L-homocysteine. Reaction R10404. No gene is listed for this step.
(3) S-Adenosyl-L-homocysteine <=> S-Ribosyl-L-homocysteine. S-Adenosyl-L-homocysteine + H2O <=> S-Ribosyl-L-homocysteine + Adenine (R00194, EC 3.2.2.9). Catalysed by adenosylhomocysteine nucleosidase: mtnN (LAC65_02850).
(4) S-Ribosyl-L-homocysteine <=> L-Homocysteine. S-Ribosyl-L-homocysteine <=> (S)-4,5-Dihydroxypentane-2,3-dione + L-Homocysteine (R01291, EC 4.4.1.21). Catalysed by S-ribosylhomocysteine lyase: luxS (LAC65_12405).
(5) L-Homocysteine <=> L-Cystathionine. Reaction R10305. No gene is listed for this step.
(6) L-Cystathionine <=> L-Cysteine. Reaction R01001. No gene is listed for this step.

Reaction sequence 85 (genes listed for only part of it)
(1) 5-(2-Hydroxyethyl)-4-methylthiazole <=> 4-Methyl-5-(2-phosphooxyethyl)thiazole. Reaction R04448. No gene is listed for this step.
(2) New starting compound: 4-Amino-5-hydroxymethyl-2-methylpyrimidine <=> 4-Amino-2-methyl-5-(phosphooxymethyl)pyrimidine. ATP + 4-Amino-5-hydroxymethyl-2-methylpyrimidine <=> ADP + 4-Amino-2-methyl-5-(phosphooxymethyl)pyrimidine (R03471, EC 2.7.1.49). Catalysed by hydroxymethylpyrimidine/phosphomethylpyrimidine kinase: thiD.
(3) 4-Amino-2-methyl-5-(phosphooxymethyl)pyrimidine <=> 4-Amino-5-hydroxymethyl-2-methylpyrimidine diphosphate. Reaction R04509 (thiD), as in step 7 of reaction sequence 72.
(4) 4-Amino-5-hydroxymethyl-2-methylpyrimidine diphosphate + 4-Methyl-5-(2-phosphooxyethyl)thiazole <=> Thiamin monophosphate. 4-Amino-5-hydroxymethyl-2-methylpyrimidine diphosphate + 4-Methyl-5-(2-phosphooxyethyl)thiazole <=> Diphosphate + Thiamin monophosphate (R03223, EC 2.5.1.3). Catalysed by thiamine-phosphate pyrophosphorylase: thiE.

Reaction sequence 86 (genes listed for only part of it)
(1) L-Arginine <=> Agmatine. L-Arginine <=> Agmatine + CO2 (R00566, EC 4.1.1.19). Catalysed by arginine decarboxylase: speA (LAC65_13115).
(2) Agmatine <=> Putrescine. Agmatine + H2O <=> Putrescine + Urea (R01157, EC 3.5.3.11). Catalysed by agmatinase: speB (LAC65_13075).
(3) New starting compound: S-Adenosyl-L-methionine <=> S-Adenosylmethioninamine. Reaction R00178. No gene is listed for this step.
(4) S-Adenosylmethioninamine + Putrescine <=> Spermidine. Reaction R01920. No gene is listed for this step.

Reaction sequence 87 (genes listed for only part of it)
(1) Sedoheptulose 7-phosphate <=> D-glycero-alpha-D-manno-Heptose 7-phosphate (R09769, EC 5.3.1.28). Catalysed by D-sedoheptulose 7-phosphate isomerase: lpcA.
(2) D-glycero-alpha-D-manno-Heptose 7-phosphate <=> D-glycero-alpha-D-manno-Heptose 1,7-bisphosphate. Reaction R09770. No gene is listed for this step.
(3) D-glycero-alpha-D-manno-Heptose 1,7-bisphosphate <=> D-glycero-alpha-D-manno-Heptose 1-phosphate. D-glycero-alpha-D-manno-Heptose 1,7-bisphosphate + H2O <=> D-glycero-alpha-D-manno-Heptose 1-phosphate + Orthophosphate (R09771, EC 3.1.3.83). Catalysed by D-glycero-D-manno-heptose 1,7-bisphosphate phosphatase: gmhB.
(4) D-glycero-alpha-D-manno-Heptose 1-phosphate <=> GDP-D-glycero-alpha-D-manno-heptose. Reaction R09772. No gene is listed for this step.

Reaction sequence 88 (genes listed for only part of it)
(1) Lycopene <=> delta-Carotene. Reaction R06963. No gene is listed for this step.
(2) delta-Carotene <=> alpha-Carotene (R06962, EC 5.5.1.19). Catalysed by lycopene beta-cyclase: crtY.
(3) alpha-Carotene <=> Zeinoxanthin. alpha-Carotene + 2 Reduced ferredoxin + H+ + Oxygen <=> Zeinoxanthin + 2 Oxidized ferredoxin + H2O (R07530, EC 1.14.15.24). Catalysed by beta-carotene 3-hydroxylase: LAC65_17640.
(4) Zeinoxanthin <=> Lutein. Reaction R07531. No gene is listed for this step.

Further reactions
3-Hydroxypropionyl-CoA <=> Propenoyl-CoA. 3-Hydroxypropionyl-CoA <=> Propenoyl-CoA + H2O (R03045, EC 4.2.1.17). Catalysed by 3-hydroxyacyl-CoA dehydrogenase / enoyl-CoA hydratase / 3-hydroxybutyryl-CoA epimerase: fadJ; 3-hydroxyacyl-CoA dehydrogenase / enoyl-CoA hydratase / 3-hydroxybutyryl-CoA epimerase / enoyl-CoA isomerase: fadB.
Propenoyl-CoA <=> Propanoyl-CoA. Propanoyl-CoA + NADP+ <=> Propenoyl-CoA + NADPH + H+ (R00919, EC 1.3.1.-). Catalysed by acrylyl-CoA reductase (NADPH): LAC65_13220.
Acetaldehyde <=> Acetyl-CoA. Acetaldehyde + CoA + NAD+ <=> Acetyl-CoA + NADH + H+ (R00228, EC 1.2.1.10). Catalysed by acetaldehyde dehydrogenase / alcohol dehydrogenase: adhE (LAC65_08250).
3-Oxo-OPC8-CoA <=> OPC6-CoA. OPC6-CoA + Acetyl-CoA <=> CoA + 3-Oxo-OPC8-CoA (R07891, EC 2.3.1.16). Catalysed by acetyl-CoA acyltransferase: fadA, fadI.
3-Oxo-OPC6-CoA <=> OPC4-CoA. OPC4-CoA + Acetyl-CoA <=> CoA + 3-Oxo-OPC6-CoA (R07895, EC 2.3.1.16). Catalysed by acetyl-CoA acyltransferase: fadA, fadI.
3-Oxo-OPC4-CoA <=> (+)-7-Isojasmonic acid CoA. (+)-7-Isojasmonic acid CoA + Acetyl-CoA <=> CoA + 3-Oxo-OPC4-CoA (R07899, EC 2.3.1.16). Catalysed by acetyl-CoA acyltransferase: fadA, fadI.
2-Oxoglutarate <=> L-Glutamate. L-Glutamate + NADP+ + H2O <=> 2-Oxoglutarate + Ammonia + NADPH + H+ (R00248, EC 1.4.1.13). Catalysed by glutamate synthase (NADPH) large chain: LAC65_01555.
5'-Methylthioadenosine <=> 5-Methylthio-D-ribose. 5'-Methylthioadenosine + H2O <=> Adenine + 5-Methylthio-D-ribose (R01401, EC 3.2.2.9). Catalysed by adenosylhomocysteine nucleosidase: mtnN.
5-Methylthio-D-ribose <=> S-Methyl-5-thio-D-ribose 1-phosphate. ATP + 5-Methylthio-D-ribose <=> ADP + S-Methyl-5-thio-D-ribose 1-phosphate (R04143, EC 2.7.1.100). Catalysed by 5-methylthioribose kinase: LAC65_03245.
5'-Methylthioadenosine <=> S-Methyl-5-thio-D-ribose 1-phosphate. 5'-Methylthioadenosine + Orthophosphate <=> Adenine + S-Methyl-5-thio-D-ribose 1-phosphate (R01402, EC 2.4.2.28). Catalysed by purine-nucleoside/S-methyl-5'-thioadenosine phosphorylase / adenosine deaminase: pgeF, LAC65_13790.
4-Methylthio-2-oxobutanoic acid <=> L-Methionine. 4-Methylthio-2-oxobutanoic acid + L-Glutamate <=> L-Methionine + 2-Oxoglutarate (R07396, EC 2.6.1.57). Catalysed by aromatic-amino-acid transaminase: LAC65_01190.
trans-Anhydromevalonate 5-phosphate <=> Isopentenyl phosphate. trans-Anhydromevalonate 5-phosphate <=> Isopentenyl phosphate + CO2 (R12895, EC 4.1.1.126). Catalysed by flavin prenyltransferase: LAC65_10640.
5-Oxopentanoate <=> Glutarate. 5-Oxopentanoate + NAD+ + H2O <=> Glutarate + NADH + H+ (R02401, EC 1.2.1.20). Catalysed by succinate-semialdehyde dehydrogenase / glutarate-semialdehyde dehydrogenase: LAC65_14240.
2-Oxoadipate <=> (R)-2-Hydroxyglutarate. 2-Oxoadipate + Oxygen <=> (R)-2-Hydroxyglutarate + CO2 (R13011, EC 1.13.11.93). Catalysed by 2-oxoadipate dioxygenase/decarboxylase: LAC65_07700.
(R)-2-Hydroxyglutarate <=> 2-Oxoglutarate (R13036, EC 1.1.-.-). Catalysed by (R)-2-hydroxyglutarate dehydrogenase: LAC65_06800.
2-Phosphoglycolate <=> Glycolate. 2-Phosphoglycolate + H2O <=> Glycolate + Orthophosphate (R01334, EC 3.1.3.18). Catalysed by phosphoglycolate phosphatase: LAC65_14795.
Hydroxypyruvate <=> D-Glycerate. D-Glycerate + NADP+ <=> Hydroxypyruvate + NADPH + H+ (R01392, EC 1.1.1.79, 1.1.1.81). Catalysed by glyoxylate/hydroxypyruvate/2-ketogluconate reductase: ghrB; glyoxylate/hydroxypyruvate reductase: ghrA.
Uridine <=> alpha-D-Ribose 1-phosphate. Uridine + Orthophosphate <=> Uracil + alpha-D-Ribose 1-phosphate (R01876, EC 2.4.2.2, 2.4.2.3). Catalysed by uridine phosphorylase: udp (LAC65_00585); purine/pyrimidine-nucleoside phosphorylase: ppnP.
Demethylmenaquinol <=> Menaquinol. Demethylmenaquinol + S-Adenosyl-L-methionine <=> Menaquinol + S-Adenosyl-L-homocysteine (R09736, EC 2.1.1.163). Catalysed by demethylmenaquinone methyltransferase / 2-methoxy-6-polyprenyl-1,4-benzoquinol methylase: ubiE.
Xylitol <=> D-Xylulose. Xylitol + NAD+ <=> D-Xylulose + NADH + H+ (R01896, EC 1.1.1.9). Catalysed by D-xylulose reductase: LAC65_11285.
D-Xylulose <=> D-Xylulose 5-phosphate. ATP + D-Xylulose <=> ADP + D-Xylulose 5-phosphate (R01639, EC 2.7.1.17). Catalysed by xylulokinase: xylB (LAC65_10605), xylB (LAC65_11280).
Cob(II)yrinate a,c diamide <=> Adenosyl cobyrinate a,c diamide. 2 ATP + 2 Cob(II)yrinate a,c diamide + [Reduced NADPH---hemoprotein reductase] <=> 2 Triphosphate + 2 Adenosyl cobyrinate a,c diamide + [Oxidized NADPH---hemoprotein reductase] (R12184, EC 2.5.1.17). Catalysed by cob(I)alamin adenosyltransferase: cobO (LAC65_08110).
5-Carboxy-2-pentenoyl-CoA <=> (3S)-3-Hydroxyadipyl-CoA. 5-Carboxy-2-pentenoyl-CoA + H2O <=> (3S)-3-Hydroxyadipyl-CoA (R06942, EC 4.2.1.17). Catalysed by 3-hydroxyacyl-CoA dehydrogenase / enoyl-CoA hydratase / 3-hydroxybutyryl-CoA epimerase: fadJ; 3-hydroxyacyl-CoA dehydrogenase / enoyl-CoA hydratase / 3-hydroxybutyryl-CoA epimerase / enoyl-CoA isomerase: fadB.
(3S)-3-Hydroxyadipyl-CoA <=> 3-Oxoadipyl-CoA. (3S)-3-Hydroxyadipyl-CoA + NAD+ <=> 3-Oxoadipyl-CoA + NADH + H+ (R06941, EC 1.1.1.35). Catalysed by 3-hydroxyacyl-CoA dehydrogenase / enoyl-CoA hydratase / 3-hydroxybutyryl-CoA epimerase: fadJ; 3-hydroxyacyl-CoA dehydrogenase / enoyl-CoA hydratase / 3-hydroxybutyryl-CoA epimerase / enoyl-CoA isomerase: fadB.
3-Oxoadipyl-CoA <=> Succinyl-CoA. Succinyl-CoA + Acetyl-CoA <=> CoA + 3-Oxoadipyl-CoA (R00829, EC 2.3.1.16). Catalysed by acetyl-CoA acyltransferase: fadA, fadI.
3,4-Dihydroxy-L-phenylalanine <=> 4,5-seco-Dopa. 3,4-Dihydroxy-L-phenylalanine + Oxygen <=> 4,5-seco-Dopa (R08836, EC 1.13.11.-). Catalysed by 4,5-DOPA dioxygenase extradiol: ygiD (LAC65_13555).
Coproporphyrin III <=> Fe-coproporphyrin III. Fe-coproporphyrin III + 2 H+ <=> Coproporphyrin III + Fe2+ (R11329, EC 4.99.1.9). Catalysed by protoporphyrin/coproporphyrin ferrochelatase: hemH.
Nicotinate D-ribonucleotide <=> Deamino-NAD+. ATP + Nicotinate D-ribonucleotide <=> Diphosphate + Deamino-NAD+ (R03005, EC 2.7.7.1, 2.7.7.18). Catalysed by nicotinate-nucleotide adenylyltransferase: nadD (LAC65_04350); HTH-type transcriptional regulator, transcriptional repressor of NAD biosynthesis genes: nadR (LAC65_02250).
Deamino-NAD+ <=> NAD+. ATP + Deamino-NAD+ + Ammonia <=> AMP + Diphosphate + NAD+ (R00189, EC 6.3.1.5). Catalysed by NAD+ synthase: nadE (LAC65_06655).
L-Leucine <=> 4-Methyl-2-oxopentanoate. L-Leucine + 2-Oxoglutarate <=> 4-Methyl-2-oxopentanoate + L-Glutamate (R01090, EC 2.6.1.42). Catalysed by branched-chain amino acid aminotransferase: LAC65_15265.
D-Fructose 6-phosphate <=> D-Mannose 6-phosphate. D-Mannose 6-phosphate <=> D-Fructose 6-phosphate (R00772, EC 5.3.1.8). Catalysed by mannose-6-phosphate isomerase: manA (LAC65_07145).
Oxaloacetate <=> L-Aspartate. L-Aspartate + 2-Oxoglutarate <=> Oxaloacetate + L-Glutamate (R00355, EC 2.6.1.1). Catalysed by aspartate aminotransferase: LAC65_05540.
Pyruvate <=> L-Alanine. L-Alanine + 2-Oxoglutarate <=> Pyruvate + L-Glutamate (R00258, EC 2.6.1.2). Catalysed by alanine-synthesizing transaminase: LAC65_10550.
N-Acetyl-L-citrulline <=> L-Citrulline. N-Acetyl-L-citrulline + H2O <=> Acetate + L-Citrulline (R09107, EC 3.5.1.16). Catalysed by acetylornithine deacetylase: argE.
Anthraniloyl-CoA <=> 2-Methylquinolin-4-ol. Anthraniloyl-CoA + 2 Malonyl-CoA <=> 2-Methylquinolin-4-ol + 3 CO2 + 3 CoA (R12049, EC 2.3.1.-). Catalysed by acyl carrier protein: acpP (LAC65_06140).
Indoleglycerol phosphate <=> Indole. Indoleglycerol phosphate <=> Indole + D-Glyceraldehyde 3-phosphate (R02340, EC 4.2.1.20). Catalysed by tryptophan synthase alpha chain: trpA; tryptophan synthase beta chain: trpB.
Acetate <=> Acetyl-CoA. ATP + Acetate + CoA <=> AMP + Diphosphate + Acetyl-CoA (R00235, EC 6.2.1.1). Catalysed by acetyl-CoA synthetase: acs (LAC65_01305).
L-Lysine <=> Cadaverine. L-Lysine <=> Cadaverine + CO2 (R00462, EC 4.1.1.18). Catalysed by lysine decarboxylase: LAC65_02975; lysine decarboxylase: LAC65_17225.
Thiamin monophosphate <=> Thiamine. Thiamin monophosphate + H2O <=> Thiamine + Orthophosphate (R02135, EC 3.1.3.1, 3.1.3.100). Catalysed by alkaline phosphatase: phoA; ribosome biogenesis GTPase / thiamine phosphate phosphatase: rsgA (LAC65_14200).
L-Threonine <=> 2-Oxobutanoate. L-Threonine <=> 2-Oxobutanoate + Ammonia (R00996, EC 4.3.1.19). Catalysed by threonine dehydratase: ilvA.
7,8-Dihydroneopterin 3'-triphosphate <=> 6-Pyruvoyltetrahydropterin. 7,8-Dihydroneopterin 3'-triphosphate <=> 6-Pyruvoyltetrahydropterin + Triphosphate (R04286, EC 4.2.3.12). Catalysed by 6-pyruvoyltetrahydropterin/6-carboxytetrahydropterin synthase: queD.
L-Serine <=> O-Acetyl-L-serine. L-Serine + Acetyl-CoA <=> O-Acetyl-L-serine + CoA (R00586, EC 2.3.1.30). Catalysed by serine O-acetyltransferase: cysE (LAC65_15530).
Ammonia <=> L-Glutamine. ATP + L-Glutamate + Ammonia <=> ADP + Orthophosphate + L-Glutamine (R00253, EC 6.3.1.2). Catalysed by glutamine synthetase: glnA (LAC65_15805).
(2R)-3-Sulfolactate <=> 3-Sulfopyruvate. (2R)-3-Sulfolactate + NAD+ <=> 3-Sulfopyruvate + NADH + H+ (R07136, EC 1.1.1.37). Catalysed by malate dehydrogenase: mdh.
L-Aspartate 4-semialdehyde <=> L-2,4-Diaminobutanoate. L-Glutamate + L-Aspartate 4-semialdehyde <=> 2-Oxoglutarate + L-2,4-Diaminobutanoate (R06977, EC 2.6.1.76). Catalysed by diaminobutyrate-2-oxoglutarate transaminase: LAC65_16965.
3-Oxopropanoate <=> Acetyl-CoA. 3-Oxopropanoate + CoA + NAD+ <=> Acetyl-CoA + CO2 + NADH + H+ (R00705, EC 1.2.1.18, 1.2.1.27). Catalysed by malonate-semialdehyde dehydrogenase (acetylating) / methylmalonate-semialdehyde dehydrogenase: LAC65_14980.
3-Oxopropanoate <=> Acetyl-CoA. 3-Oxopropanoate + CoA + NADP+ <=> Acetyl-CoA + CO2 + NADPH + H+ (R00706, EC 1.2.1.18). Catalysed by malonate-semialdehyde dehydrogenase (acetylating) / methylmalonate-semialdehyde dehydrogenase: LAC65_14980.
O-Phospho-L-homoserine <=> L-Threonine. O-Phospho-L-homoserine + H2O <=> L-Threonine + Orthophosphate (R01466, EC 4.2.3.1). Catalysed by threonine synthase: thrC (LAC65_02320).
Reduced FMN <=> FMN. Reduced FMN + NAD+ <=> FMN + NADH + H+ (R05705, EC 1.5.1.36, 1.5.1.39, 1.5.1.41). Catalysed by NAD(P)H-flavin reductase: fre (LAC65_00645); FMN reductase [NAD(P)H]: LAC65_07360; flavin-dependent trigonelline monooxygenase, reductase component: LAC65_17325.
L-Ribulose 5-phosphate <=> D-Xylulose 5-phosphate (R05850, EC 5.1.3.4). Catalysed by L-ribulose-5-phosphate 4-epimerase: araD (LAC65_08035).
1-Dephospho-KDO2-lipid A <=> 1-PEtN-KDO2-lipid A. Phosphatidylethanolamine + 1-Dephospho-KDO2-lipid A <=> Diacylglycerol + 1-PEtN-KDO2-lipid A (R12202, EC 2.7.8.43). Catalysed by lipid A ethanolaminephosphotransferase: eptA (LAC65_06930).
8-Amino-7-(carboxyamino)nonanoate <=> Dethiobiotin. 8-Amino-7-(carboxyamino)nonanoate + ATP <=> Dethiobiotin + ADP + Orthophosphate (R12934, EC 6.3.3.3). Catalysed by dethiobiotin synthetase: bioD.
Decaprenol phosphate + UDP-N-acetyl-D-glucosamine <=> GlcNAc-pyrophosphoryldecaprenol. UDP-N-acetyl-D-glucosamine + Decaprenol phosphate <=> UMP + GlcNAc-pyrophosphoryldecaprenol (R12075, EC 2.7.8.35). Catalysed by UDP-GlcNAc:undecaprenyl-phosphate/decaprenyl-phosphate GlcNAc-1-phosphate transferase: wecA (LAC65_00375).
S-Adenosyl-L-methionine <=> S-Adenosyl-L-homocysteine. S-Adenosyl-L-methionine + DNA cytosine <=> S-Adenosyl-L-homocysteine + 5-Methylcytosine in DNA (R04858, EC 2.1.1.37). Catalysed by DNA (cytosine-5)-methyltransferase 1: dcm (LAC65_09475).
1D-myo-Inositol 3-phosphate <=> myo-Inositol. 1D-myo-Inositol 3-phosphate + H2O <=> myo-Inositol + Orthophosphate (R01187, EC 3.1.3.25). Catalysed by myo-inositol-1(or 4)-monophosphatase: LAC65_03655, suhB (LAC65_11935), LAC65_17425.
Glycerone <=> Glycerone phosphate. ATP + Glycerone <=> ADP + Glycerone phosphate (R01011, EC 2.7.1.29). Catalysed by glycerone kinase: LAC65_01340.
sn-Glycerol 3-phosphate <=> 1-Acyl-sn-glycerol 3-phosphate. sn-Glycerol 3-phosphate + Acyl-CoA <=> 1-Acyl-sn-glycerol 3-phosphate + CoA (R00851, EC 2.3.1.15). Catalysed by glycerol-3-phosphate O-acyltransferase: plsB (LAC65_01125).
1-Acyl-sn-glycerol 3-phosphate <=> Phosphatidate. Phosphatidate + CoA <=> 1-Acyl-sn-glycerol 3-phosphate + Acyl-CoA (R02241, EC 2.3.1.51). Catalysed by 1-acyl-sn-glycerol-3-phosphate acyltransferase: LAC65_13485.
(S)-1-Pyrroline-5-carboxylate <=> L-Proline. L-Proline + NAD+ <=> (S)-1-Pyrroline-5-carboxylate + NADH + H+ (R01248, EC 1.5.1.2). Catalysed by pyrroline-5-carboxylate reductase: proC.
Canthaxanthin <=> Phoenicoxanthin. Canthaxanthin + 2 Reduced ferredoxin + H+ + Oxygen <=> Phoenicoxanthin + 2 Oxidized ferredoxin + H2O (R07568, EC 1.14.15.24). Catalysed by beta-carotene 3-hydroxylase: LAC65_17640.
Phoenicoxanthin <=> Astaxanthin. Phoenicoxanthin + 2 Reduced ferredoxin + H+ + Oxygen <=> Astaxanthin + 2 Oxidized ferredoxin + H2O (R07572, EC 1.14.15.24). Catalysed by beta-carotene 3-hydroxylase: LAC65_17640.
1,6-Anhydro-N-acetyl-beta-muramate <=> N-Acetylmuramic acid 6-phosphate. ATP + 1,6-Anhydro-N-acetyl-beta-muramate + H2O <=> ADP + N-Acetylmuramic acid 6-phosphate (R12755, EC 2.7.1.170). Catalysed by anhydro-N-acetylmuramic acid kinase: anmK (LAC65_06980).
Prephenate <=> L-Arogenate. Oxaloacetate + L-Arogenate <=> L-Aspartate + Prephenate (R01731, EC 2.6.1.57). Catalysed by aromatic-amino-acid transaminase: LAC65_01190.
L-Arogenate <=> L-Phenylalanine. L-Arogenate <=> L-Phenylalanine + H2O + CO2 (R00691, EC 4.2.1.51, 4.2.1.91). Catalysed by cyclohexadienyl dehydratase: LAC65_13495; chorismate mutase / prephenate dehydratase: pheA.
L-Ornithine <=> Putrescine. L-Ornithine <=> Putrescine + CO2 (R00670, EC 4.1.1.17). Catalysed by ornithine decarboxylase: LAC65_13215.
UDP-alpha-D-galactose <=> UDP-alpha-D-galactofuranose (R00505, EC 5.4.99.9). Catalysed by UDP-galactopyranose mutase: LAC65_16825.

Name of this pathway: Metabolic pathways - Pantoea eucrina
KEGG pathway per01100
